Pyruvate metabolism in Rothia mucilaginosa DY 18
Subsystem of EMBL GEMs Rothia mucilaginosa DY 18, a genome-scale metabolic model of Rothia mucilaginosa DY 18. It holds 8 reactions and 5 genes.
The model file names no subsystems; reactions are grouped by the subsystem or pathway that their identifiers have in BiGG, VMH, KEGG or MetaCyc, so a group may be only a fragment of its pathway.

- Acetate + ATP <=> Acetyl phosphate + ADP in the cytosol. Acetate kinase (EC 2.7.2.15), encoded by WP_005507659.1.
- Acetyl-CoA + Phosphate <=> Acetyl phosphate + CoA in the cytosol. Phosphotransacetylase (EC 2.3.1.8), encoded by WP_012902723.1.
- Acetate + ATP + CoA => Acetyl-CoA + AMP + Diphosphate in the cytosol. Acetyl-CoA synthetase (EC 6.2.1.1), encoded by WP_044150837.1.
- FAD + L-Malate => FADH2 + Oxaloacetate in the cytosol. (S)-Malate:(acceptor) oxidoreductase (EC 1.1.5.4), encoded by WP_012903276.1.
- Reduced glutathione + D-Lactaldehyde + NAD+ <=> H+ + (R)-S-Lactoylglutathione + NADH in the cytosol. D-Lactaldehyde NAD+ oxidoreductase (glutathione-formylating), no gene assigned.
- H+ + H2O + 1.5 O2 + Phosphate + Pyruvate => Acetyl phosphate + CO2 + 2 Hydrogen peroxide in the cytosol. Pyruvate Oxidase (2), no gene assigned.
- Acetaldehyde + H+ + NADH => Ethanol + NAD+ in the cytosol. Alcohol dehydrogenase  reverse rxn  acetaldehyde   ethanol (EC 1.1.1.71), encoded by WP_012903352.1.
- Ethanol + NAD+ <=> Acetaldehyde + H+ + NADH in the cytosol. Alcohol dehydrogenase (ethanol) (EC 1.1.1.71), encoded by WP_012903352.1.

Genes: WP_005507659.1, WP_044150837.1, WP_012903352.1, WP_012903276.1, WP_012902723.1